Glycine, serine, alanine, and threonine metabolism in Clostridium botulinum CDC66177
Subsystem of AGORA2 Clostridium botulinum CDC66177, a genome-scale metabolic model of Clostridium botulinum CDC66177, version 2.01. It holds 17 reactions and 34 genes.

1. O3-Acetyl-L-serine acetate-lyase (adding 3,4-dihydroxypyridin-1-yl) (ALSAR)
   3,4-Dihydroxypyridine + O-Acetyl-L-serine ⇌ 3-(3,4-Dihydroxypyridin-1-yl)-L-alanine + Acetate + 2 H+  (cytosol)
   Genes: WP_012422673.1 or B710_RS0114045 or B710_RS0115100 or B710_RS0107320 or WP_017352881.1

2. aspartate kinase, irreversible (ASPKi)
   L-aspartate + ATP → 4-Phospho-L-aspartate + ADP  (cytosol)
   Genes: 1221327.3.3429.peg or 1221327.3.514.peg

3. aspartate-semialdehyde dehydrogenase (ASAD), EC 1.2.1.11
   L-Aspartate 4-semialdehyde + NADP+ + phosphate ⇌ 4-Phospho-L-aspartate + H+ + NADPH  (cytosol)
   Genes: 1221327.3.463_2.peg

4. choline dehydrogenase (CHOLD), EC 1.1.1.-, 1.1.1.1
   Choline + NAD+ → betaine aldehyde + H+ + NADH  (cytosol)
   Genes: WP_017354167.1 or WP_017352806.1 or WP_012425447.1 or B710_RS0104175 or WP_017352509.1 or WP_012424983.1 or WP_017352774.1 or B710_RS0106595

5. glycine cleavage complex (GCCb), EC 2.1.2.10
   S-Aminomethyldihydrolipoylprotein + 5,6,7,8-Tetrahydrofolate → Dihydrolipolprotein + 5,10-Methylenetetrahydrofolate + Ammonium  (cytosol)
   Genes: WP_017352359.1 or B710_RS0102985

6. glycine-cleavage complex (GCCc), EC 1.8.1.4
   Dihydrolipolprotein + NAD+ → H+ + Lipoylprotein + NADH  (cytosol)
   Genes: B710_RS0100915 or WP_017352142.1

7. homoserine dehydrogenase (NADH) (HSDx), EC 1.1.1.3
   L-homoserine + NAD+ ⇌ L-Aspartate 4-semialdehyde + H+ + NADH  (cytosol)
   Genes: 1221327.3.508.peg

8. homoserine dehydrogenase (NADPH) (HSDy), EC 1.1.1.3
   L-homoserine + NADP+ ⇌ L-Aspartate 4-semialdehyde + H+ + NADPH  (cytosol)
   Genes: 1221327.3.508.peg

9. homoserine kinase (HSK), EC 2.7.1.39
   ATP + L-homoserine → ADP + H+ + O-phosphonato-L-homoserine(2-)  (cytosol)
   Genes: 1221327.3.1122_6.peg

10. Threonine Synthase (THRS), EC 4.2.3.1
   H2O + O-phosphonato-L-homoserine(2-) → phosphate + L-threonine  (cytosol)
   Genes: 1221327.3.1123.peg

11. L-Threonine Deaminase (THRD_L), EC 4.3.1.19
   L-threonine → 2-Oxobutanoate + Ammonium  (cytosol)
   Genes: 1221327.3.2372_1.peg or 1221327.3.538_1.peg

12. 3-Phospho-D-glycerateNAD+ 2-oxidoreductase (PGCDr), EC 1.1.1.95
   3-Phospho-D-glycerate + NAD+ ⇌ 3-phosphonatooxypyruvate(3-) + H+ + NADH  (cytosol)
   Genes: 1221327.3.217.peg or 1221327.3.245.peg

13. Phosphoserine Phosphatase (L-Serine) (PSP_L), EC 3.1.3.3
   H2O + O-Phospho-L-serine → phosphate + L-serine  (cytosol)
   Genes: 1221327.3.2668_4.peg or 1221327.3.364_4.peg

14. L-Serine hydro-lyase (adding homocysteine) (CYSTS2)
   Hydrogen sulfide + L-serine → L-cysteine + H2O  (cytosol)
   Genes: B710_RS0115690

15. glycine hydroxymethyltransferase (GHMT2)
   L-serine + 5,6,7,8-Tetrahydrofolate → Glycine + H2O + 5,10-Methylenetetrahydrofolate  (cytosol)
   Genes: 1221327.3.551.peg

16. serine-pyruvate aminotransferase (SPTc), EC 2.6.1.51
   Pyruvate + L-serine ⇌ L-alanine + 3-hydroxypyruvate  (cytosol)
   Genes: unknown gene and B710_RS0101215

17. sarcosine oxidase (SARCOX), EC 1.5.3.1
   H2O + O2 + Sarcosine → formaldehyde + Glycine + Hydrogen peroxide  (cytosol)
   Genes: (B710_RS0113105 or B710_RS0102680) and unknown gene

Genes: WP_012422673.1, B710_RS0114045, B710_RS0115100, B710_RS0107320, WP_017352881.1, 1221327.3.463_2.peg, 1221327.3.3429.peg, 1221327.3.514.peg, WP_017354167.1, WP_017352806.1, WP_012425447.1, B710_RS0104175, WP_017352509.1, WP_012424983.1, WP_017352774.1, B710_RS0106595, B710_RS0115690, WP_017352359.1, B710_RS0102985, B710_RS0100915, WP_017352142.1, 1221327.3.551.peg, 1221327.3.508.peg, 1221327.3.1122_6.peg, 1221327.3.217.peg, 1221327.3.245.peg, 1221327.3.2668_4.peg, 1221327.3.364_4.peg, B710_RS0113105, B710_RS0102680, B710_RS0101215, 1221327.3.2372_1.peg, 1221327.3.538_1.peg, 1221327.3.1123.peg